Parabacteroides johnsonii DSM 18315 (cgj-tang/MAMBO_MCMC_run): Purine and Pyrimidine Biosynthesis
Organism: Parabacteroides johnsonii DSM 18315
22 reactions and 30 genes.
The model file names no subsystems; reactions are grouped by the subsystem or pathway that their identifiers have in BiGG, VMH, KEGG or MetaCyc, so a group may be only a fragment of its pathway.

reaction | equation | compartment | EC | gene rule | PMID
adenylosuccinate synthase | L-aspartate(1-) + GTP + IMP -> N6-(1,2-Dicarboxyethyl)-AMP + GDP + 2 H+ + phosphate | cytosol | 6.3.4.4 | 537006.5.peg.2813 | -
adenylsuccinate lyase | N6-(1,2-Dicarboxyethyl)-AMP <-> AMP + Fumarate | cytosol | 4.3.2.2 | 537006.5.peg.3362 | -
adenylosuccinate lyase | (S)-2-[5-Amino-1-(5-phospho-D-ribosyl)imidazole-4-carboxamido]succinate <-> 5-Amino-1-(5-Phospho-D-ribosyl)imidazole-4-carboxamide + Fumarate | cytosol | 4.3.2.2 | 537006.5.peg.3362 | -
phosphoribosylaminoimidazolecarboxamide formyltransferase | 10-Formyltetrahydrofolate + 5-Amino-1-(5-Phospho-D-ribosyl)imidazole-4-carboxamide <-> 5-Formamido-1-(5-phospho-D-ribosyl)imidazole-4-carboxamide + 5,6,7,8-Tetrahydrofolate | cytosol | 2.1.2.3 | 537006.5.peg.2325 or 537006.5.peg.964 | -
IMP cyclohydrolase | H2O + IMP <-> 5-Formamido-1-(5-phospho-D-ribosyl)imidazole-4-carboxamide | cytosol | 3.5.4.10 | 537006.5.peg.2325 | -
Fumarate dependent DHORD | (S)-dihydroorotate + Fumarate -> Orotate + Succinate | cytosol | 1.3.98.1 | - | -
aspartate carbamoyltransferase | L-aspartate(1-) + Carbamoyl phosphate -> N-Carbamoyl-L-aspartate + H+ + phosphate | cytosol | 2.1.3.2 | 537006.5.peg.1470 and 537006.5.peg.1471 | -
dihydroorotase | (S)-dihydroorotate + H2O <-> N-Carbamoyl-L-aspartate + H+ | cytosol | 3.5.2.3 | 537006.5.peg.940 | -
CTP synthase (glutamine) | ATP + L-glutamine + H2O + UTP -> ADP + CTP + L-glutamate(1-) + 2 H+ + phosphate | cytosol | 6.3.4.2 | 537006.5.peg.2413 | -
dihydoorotic acid dehydrogenase (quinone8) | (S)-dihydroorotate + Ubiquinone-8 -> Orotate + Ubiquinol-8 | cytosol | 1.3.5.2 | 0000000.0.peg.1951 and 0000000.0.peg.1952 | -
dihydroorotic acid (menaquinone-8) | (S)-dihydroorotate + Menaquinone 8 -> Menaquinol 8 + Orotate | cytosol | 1.3.5.2 | 537006.5.peg.1951 and 537006.5.peg.1952 | -
(S)-Dihydroorotateoxygen oxidoreductase | (S)-dihydroorotate + O2 -> Hydrogen peroxide + Orotate | cytosol | 1.3.3.1 | 0000000.0.peg.1951 and 0000000.0.peg.1952 | -
GAR transformylase-T | ATP + Formate + N1-(5-Phospho-D-ribosyl)glycinamide -> ADP + N2-Formyl-N1-(5-phospho-D-ribosyl)glycinamide + H+ + phosphate | cytosol | 2.1.2.- | 0000000.0.peg.3313 | -
phosphoribosylformylglycinamidine synthase | ATP + N2-Formyl-N1-(5-phospho-D-ribosyl)glycinamide + L-glutamine + H2O -> ADP + 2-(Formamido)-N1-(5-phospho-D-ribosyl)acetamidine + L-glutamate(1-) + H+ + phosphate | cytosol | 1.1.1.21 | 537006.5.peg.790 | -
phosphoribosylaminoimidazole synthase | ATP + 2-(Formamido)-N1-(5-phospho-D-ribosyl)acetamidine -> ADP + 5-amino-1-(5-phospho-D-ribosyl)imidazole + 2 H+ + phosphate | cytosol | 6.3.3.1 | 537006.5.peg.3455 | -
glutamine phosphoribosyldiphosphate amidotransferase | L-glutamine + H2O + 5-Phospho-alpha-D-ribose 1-diphosphate -> L-glutamate(1-) + Diphosphate + 5-Phospho-beta-D-ribosylamine | cytosol | 2.4.2.14 | 537006.5.peg.1177 or 537006.5.peg.2006 | -
IMP dehydrogenase | H2O + IMP + NAD+ -> H+ + NADH + Xanthosine 5'-phosphate | cytosol | 1.1.1.205 | 537006.5.peg.1605 or 537006.5.peg.2071 | -
GMP synthase | ATP + L-glutamine + H2O + Xanthosine 5'-phosphate -> AMP + L-glutamate(1-) + GMP + 2 H+ + Diphosphate | cytosol | 6.3.5.2 | 537006.5.peg.2240 or 537006.5.peg.2241 or 537006.5.peg.2751 | -
guanylate kinase (GMPdATP) | dATP + GMP <-> dADP + GDP | cytosol | 2.7.4.8 | 0000000.0.peg.2226 | -
orotidine-5'-phosphate decarboxylase | H+ + Orotidine 5'-phosphate -> CO2 + UMP | cytosol | 4.1.1.23 | 537006.5.peg.3457 | -
phosphoribosylaminoimidazolesuccinocarboxamide synthase | 5-amino-1-(5-phospho-D-ribosyl)imidazole-4-carboxylate + L-aspartate(1-) + ATP -> (S)-2-[5-Amino-1-(5-phospho-D-ribosyl)imidazole-4-carboxamido]succinate + ADP + H+ + phosphate | cytosol | 6.3.2.6 | 537006.5.peg.1619 | -
yUMP synthetase | alpha-D-Ribose 5-phosphate + uracil <-> H2O + Pseudouridine 5-phosphate | cytosol | 4.2.1.70 | 0000000.0.peg.2094 and 0000000.0.peg.2334 and 0000000.0.peg.2803 and 0000000.0.peg.2849 and 0000000.0.peg.3730 | -

Genes: 537006.5.peg.3362, 537006.5.peg.2813, 537006.5.peg.2325, 537006.5.peg.964, 537006.5.peg.1470, 537006.5.peg.1471, 537006.5.peg.2413, 0000000.0.peg.1951, 0000000.0.peg.1952, 537006.5.peg.1951, 537006.5.peg.1952, 537006.5.peg.940, 0000000.0.peg.3313, 0000000.0.peg.2226, 537006.5.peg.1177, 537006.5.peg.2006, 537006.5.peg.2240, 537006.5.peg.2241, 537006.5.peg.2751, 537006.5.peg.1605, 537006.5.peg.2071, 537006.5.peg.3457, 537006.5.peg.3455, 537006.5.peg.1619, 537006.5.peg.790, 0000000.0.peg.2094, 0000000.0.peg.2334, 0000000.0.peg.2803, 0000000.0.peg.2849, 0000000.0.peg.3730